A KEGG organism pathway
Organism: Aspergillus fischeri (Eukaryotes > Fungi > Ascomycetes > Eurotiomycetes)
Genes are placed on KEGG's reference pathway by orthology. The organism may not use every step.

Reaction sequence 1
1. Glycine => 5-Aminolevulinate. Succinyl-CoA + Glycine <=> 5-Aminolevulinate + CoA + CO2 (R00830, EC 2.3.1.37). Catalysed by 5-aminolevulinate synthase: NFIA_036860.
2. 5-Aminolevulinate => Porphobilinogen. 2 5-Aminolevulinate <=> Porphobilinogen + 2 H2O (R00036, EC 4.2.1.24). Catalysed by porphobilinogen synthase: NFIA_016960.
3. Porphobilinogen => Hydroxymethylbilane. 4 Porphobilinogen + H2O <=> Hydroxymethylbilane + 4 Ammonia (R00084, EC 2.5.1.61). Catalysed by hydroxymethylbilane synthase: NFIA_064210, NFIA_075520, NFIA_083770.
4. Hydroxymethylbilane => Uroporphyrinogen III. Hydroxymethylbilane <=> Uroporphyrinogen III + H2O (R03165, EC 4.2.1.75). Catalysed by uroporphyrinogen-III synthase: NFIA_058760.
5. Uroporphyrinogen III => Coproporphyrinogen III. Uroporphyrinogen III <=> Coproporphyrinogen III + 4 CO2 (R03197, EC 4.1.1.37). Catalysed by uroporphyrinogen decarboxylase: NFIA_019680.
6. Coproporphyrinogen III => Protoporphyrinogen IX. Coproporphyrinogen III + Oxygen <=> Protoporphyrinogen IX + 2 CO2 + 2 H2O (R03220, EC 1.3.3.3). Catalysed by coproporphyrinogen III oxidase: NFIA_017270.
7. Protoporphyrinogen IX => Protoporphyrin. Protoporphyrinogen IX + 3 Oxygen <=> Protoporphyrin + 3 Hydrogen peroxide (R03222, EC 1.3.3.4). Catalysed by protoporphyrinogen/coproporphyrinogen III oxidase: NFIA_054090.
8. Protoporphyrin => Heme. Protoporphyrin + Fe2+ <=> Heme + 2 H+ (R00310, EC 4.98.1.1). Catalysed by protoporphyrin/coproporphyrin ferrochelatase: NFIA_079520.

Reaction sequence 2 (genes listed for only part of it)
1. 4-Hydroxybenzoate + all-trans-Polyprenyl diphosphate => 4-Hydroxy-3-polyprenylbenzoate. all-trans-Polyprenyl diphosphate + 4-Hydroxybenzoate <=> 4-Hydroxy-3-polyprenylbenzoate + Diphosphate (R05000, EC 2.5.1.39). Catalysed by 4-hydroxybenzoate polyprenyltransferase: NFIA_052910, NFIA_110180.
2. 4-Hydroxy-3-polyprenylbenzoate => 3,4-Dihydroxy-5-polyprenylbenzoate. 4-Hydroxy-3-polyprenylbenzoate + 2 Reduced [2Fe-2S] ferredoxin + Oxygen + 2 H+ <=> 3,4-Dihydroxy-5-polyprenylbenzoate + 2 Oxidized [2Fe-2S] ferredoxin + H2O (R08770, EC 1.14.15.45). Catalysed by 4-hydroxy-3-polyprenylbenzoate 5-hydroxylase / 2-methoxy-6-polyprenylphenol 4-hydroxylase: NFIA_103410.
3. 3,4-Dihydroxy-5-polyprenylbenzoate => 3-Methoxy-4-hydroxy-5-polyprenylbenzoate. 3,4-Dihydroxy-5-polyprenylbenzoate + S-Adenosyl-L-methionine <=> 3-Methoxy-4-hydroxy-5-polyprenylbenzoate + S-Adenosyl-L-homocysteine (R08771, EC 2.1.1.114). Catalysed by polyprenyldihydroxybenzoate methyltransferase / 3-demethylubiquinol 3-O-methyltransferase: NFIA_105700.
4. 3-Methoxy-4-hydroxy-5-polyprenylbenzoate => 2-Polyprenyl-6-methoxyphenol. 3-Methoxy-4-hydroxy-5-polyprenylbenzoate <=> 2-Polyprenyl-6-methoxyphenol + CO2 (R08772, EC 4.1.1.130). Catalysed by 4-hydroxy-3-methoxy-5-polyprenylbenzoate decarboxylase: NFIA_070860.
5. 2-Polyprenyl-6-methoxyphenol => 2-Methoxy-6-all-trans-polyprenyl-1,4-benzoquinol. 2-Polyprenyl-6-methoxyphenol + 2 Reduced [2Fe-2S] ferredoxin + Oxygen + 2 H+ <=> 2-Methoxy-6-all-trans-polyprenyl-1,4-benzoquinol + 2 Oxidized [2Fe-2S] ferredoxin + H2O (R13426, EC 1.14.15.46). Catalysed by 4-hydroxy-3-polyprenylbenzoate 5-hydroxylase / 2-methoxy-6-polyprenylphenol 4-hydroxylase: NFIA_103410.
6. 2-Methoxy-6-all-trans-polyprenyl-1,4-benzoquinol => 5-Methoxy-2-methyl-3-(all-trans-polyprenyl)benzene-1,4-diol. S-Adenosyl-L-methionine + 2-Methoxy-6-all-trans-polyprenyl-1,4-benzoquinol <=> S-Adenosyl-L-homocysteine + 5-Methoxy-2-methyl-3-(all-trans-polyprenyl)benzene-1,4-diol (R09737, EC 2.1.1.201). Catalysed by 2-methoxy-6-polyprenyl-1,4-benzoquinol methylase: NFIA_054500.
7. 5-Methoxy-2-methyl-3-(all-trans-polyprenyl)benzene-1,4-diol => 2-Polyprenyl-3-methyl-6-methoxy-1,4-benzoquinone. Reaction R13456. No gene is listed for this step.
8. 2-Polyprenyl-3-methyl-6-methoxy-1,4-benzoquinone => 2-Polyprenyl-3-methyl-5-hydroxy-6-methoxy-1,4-benzoquinone. 2-Polyprenyl-3-methyl-6-methoxy-1,4-benzoquinone + NADH + Oxygen <=> 2-Polyprenyl-3-methyl-5-hydroxy-6-methoxy-1,4-benzoquinone + NAD+ + H2O (R13408, EC 1.14.13.253). Catalysed by 3-demethoxyubiquinone 3-hydroxylase (NADH): NFIA_034260.
9. 2-Polyprenyl-3-methyl-5-hydroxy-6-methoxy-1,4-benzoquinone => Ubiquinone. 2-Polyprenyl-3-methyl-5-hydroxy-6-methoxy-1,4-benzoquinone + S-Adenosyl-L-methionine <=> Ubiquinone + S-Adenosyl-L-homocysteine (R08781, EC 2.1.1.64). Catalysed by polyprenyldihydroxybenzoate methyltransferase / 3-demethylubiquinol 3-O-methyltransferase: NFIA_105700.

Reaction sequence 3 (genes listed for only part of it)
1. Glycine + NAD+ => ADP-5-ethyl-4-methylthiazole-2-carboxylate. NAD+ + Glycine + [Protein]-L-cysteine <=> ADP-5-ethyl-4-methylthiazole-2-carboxylate + Nicotinamide + [Protein]-dehydroalanine + 3 H2O (R10685, EC 2.4.2.60). Catalysed by cysteine-dependent adenosine diphosphate thiazole synthase: NFIA_054010.
2. ADP-5-ethyl-4-methylthiazole-2-carboxylate => 2-(2-Carboxy-4-methylthiazol-5-yl)ethyl phosphate. Reaction R10711. No gene is listed for this step.
3. New starting compound: Pyridoxal phosphate => 4-Amino-2-methyl-5-(phosphooxymethyl)pyrimidine. Pyridoxal phosphate + L-Histidine <=> 4-Amino-2-methyl-5-(phosphooxymethyl)pyrimidine (R10686). Catalysed by pyrimidine precursor biosynthesis enzyme: NFIA_039610.
4. 4-Amino-2-methyl-5-(phosphooxymethyl)pyrimidine => 4-Amino-5-hydroxymethyl-2-methylpyrimidine diphosphate. ATP + 4-Amino-2-methyl-5-(phosphooxymethyl)pyrimidine <=> ADP + 4-Amino-5-hydroxymethyl-2-methylpyrimidine diphosphate (R04509, EC 2.7.4.7). Catalysed by hydroxymethylpyrimidine/phosphomethylpyrimidine kinase / thiaminase: NFIA_086080.
5. 4-Amino-5-hydroxymethyl-2-methylpyrimidine diphosphate + 2-(2-Carboxy-4-methylthiazol-5-yl)ethyl phosphate => Thiamin monophosphate. 4-Amino-5-hydroxymethyl-2-methylpyrimidine diphosphate + 2-(2-Carboxy-4-methylthiazol-5-yl)ethyl phosphate <=> Thiamin monophosphate + Diphosphate + CO2 (R10712, EC 2.5.1.3). Catalysed by thiamine-phosphate diphosphorylase / hydroxyethylthiazole kinase: NFIA_084530.
6. Thiamin monophosphate => Thiamine. Thiamin monophosphate + H2O <=> Thiamine + Orthophosphate (R02135, EC 3.1.3.1). Catalysed by alkaline phosphatase: NFIA_035460.
7. Thiamine => Thiamin diphosphate. ATP + Thiamine <=> AMP + Thiamin diphosphate (R00619, EC 2.7.6.2). Catalysed by thiamine pyrophosphokinase: NFIA_026620.

Reaction sequence 4
1. IMP => N6-(1,2-Dicarboxyethyl)-AMP. GTP + IMP + L-Aspartate <=> GDP + Orthophosphate + N6-(1,2-Dicarboxyethyl)-AMP (R01135, EC 6.3.4.4). Catalysed by adenylosuccinate synthase: NFIA_009950.
2. N6-(1,2-Dicarboxyethyl)-AMP => AMP. N6-(1,2-Dicarboxyethyl)-AMP <=> Fumarate + AMP (R01083, EC 4.3.2.2). Catalysed by adenylosuccinate lyase: NFIA_087140.
3. AMP => ADP. ATP + AMP <=> 2 ADP (R00127, EC 2.7.4.3). Catalysed by adenylate kinase: NFIA_017220; adenylate kinase: NFIA_037480. Alternatively: Nucleoside triphosphate + AMP <=> NDP + ADP (R00333, EC 2.7.4.10). Catalysed by nucleoside-triphosphate--adenylate kinase: NFIA_021230.
4. ADP => ATP. ATP + NDP <=> ADP + Nucleoside triphosphate (R00331, EC 2.7.4.6). Catalysed by nucleoside-diphosphate kinase: NFIA_038620.

Reaction sequence 5
1. UMP <=> UDP. ATP + UMP <=> ADP + UDP (R00158, EC 2.7.4.14). Catalysed by UMP-CMP kinase: NFIA_024950.
2. UDP <=> UTP. ATP + UDP <=> ADP + UTP (R00156, EC 2.7.4.6). Catalysed by nucleoside-diphosphate kinase: NFIA_038620.
3. UTP => CTP. ATP + UTP + Ammonia <=> ADP + Orthophosphate + CTP (R00571, EC 6.3.4.2). Catalysed by CTP synthase: NFIA_026360. Alternatively: ATP + UTP + L-Glutamine + H2O <=> ADP + Orthophosphate + CTP + L-Glutamate (R00573, EC 6.3.4.2). Catalysed by CTP synthase: NFIA_026360.
4. CTP <=> CDP. ATP + CDP <=> ADP + CTP (R00570, EC 2.7.4.6). Catalysed by nucleoside-diphosphate kinase: NFIA_038620.

Reaction sequence 6
1. Pimeloyl-[acyl-carrier protein] => 8-Amino-7-oxononanoate. Pimeloyl-[acyl-carrier protein] + L-Alanine <=> 8-Amino-7-oxononanoate + Acyl-carrier protein + CO2 (R10124, EC 2.3.1.47). Catalysed by 8-amino-7-oxononanoate synthase: NFIA_050150, NFIA_062560.
2. New starting compound: Pimeloyl-CoA => 8-Amino-7-oxononanoate. Pimeloyl-CoA + L-Alanine <=> 8-Amino-7-oxononanoate + CoA + CO2 (R03210, EC 2.3.1.47). Catalysed by 8-amino-7-oxononanoate synthase: NFIA_050150, NFIA_062560.
3. 8-Amino-7-oxononanoate => 7,8-Diaminononanoate. S-Adenosyl-L-methionine + 8-Amino-7-oxononanoate <=> S-Adenosyl-4-methylthio-2-oxobutanoate + 7,8-Diaminononanoate (R03231, EC 2.6.1.62). Catalysed by bifunctional dethiobiotin synthetase / spermidine---8-amino-7-oxononanoate transaminase: NFIA_050160.
4. 7,8-Diaminononanoate => Dethiobiotin. ATP + 7,8-Diaminononanoate + CO2 <=> ADP + Orthophosphate + Dethiobiotin (R03182, EC 6.3.3.3). Catalysed by bifunctional dethiobiotin synthetase / spermidine---8-amino-7-oxononanoate transaminase: NFIA_050160.
5. Dethiobiotin => Biotin. Dethiobiotin + Sulfur donor + 2 S-Adenosyl-L-methionine + 2 e- + 2 H+ <=> Biotin + 2 L-Methionine + 2 5'-Deoxyadenosine (R01078, EC 2.8.1.6). Catalysed by biotin synthase: NFIA_050170.

Reaction sequence 7
1. Tetrahydrofolate => 5,10-Methylenetetrahydrofolate. 5,10-Methylenetetrahydrofolate + Glycine + H2O <=> Tetrahydrofolate + L-Serine (R00945, EC 2.1.2.1). Catalysed by glycine hydroxymethyltransferase: NFIA_067820, NFIA_083520.
2. 5,10-Methylenetetrahydrofolate <=> 5,10-Methenyltetrahydrofolate. 5,10-Methylenetetrahydrofolate + NADP+ <=> 5,10-Methenyltetrahydrofolate + NADPH (R01220, EC 1.5.1.5). Catalysed by methylenetetrahydrofolate dehydrogenase (NADP+) / methenyltetrahydrofolate cyclohydrolase / formyltetrahydrofolate synthetase: NFIA_068470.
3. 5,10-Methenyltetrahydrofolate <=> 10-Formyltetrahydrofolate. 5,10-Methenyltetrahydrofolate + H2O <=> 10-Formyltetrahydrofolate + H+ (R01655, EC 3.5.4.9). Catalysed by methylenetetrahydrofolate dehydrogenase (NADP+) / methenyltetrahydrofolate cyclohydrolase / formyltetrahydrofolate synthetase: NFIA_068470.
4. 10-Formyltetrahydrofolate => Tetrahydrofolate. Tetrahydrofolate + Formate + ATP <=> ADP + Orthophosphate + 10-Formyltetrahydrofolate (R00943, EC 6.3.4.3). Catalysed by methylenetetrahydrofolate dehydrogenase (NADP+) / methenyltetrahydrofolate cyclohydrolase / formyltetrahydrofolate synthetase: NFIA_068470.

Reaction sequence 8
1. L-Glutamate => gamma-L-Glutamyl-L-cysteine. ATP + L-Glutamate + L-Cysteine <=> ADP + Orthophosphate + gamma-L-Glutamyl-L-cysteine (R00894, EC 6.3.2.2). Catalysed by glutamate---cysteine ligase catalytic subunit: NFIA_063370; glutamate---cysteine ligase regulatory subunit: NFIA_063020.
2. gamma-L-Glutamyl-L-cysteine => Glutathione. ATP + gamma-L-Glutamyl-L-cysteine + Glycine <=> ADP + Orthophosphate + Glutathione (R00497, EC 6.3.2.3). Catalysed by glutathione synthase: NFIA_036510.

Reaction sequence 9
1. Octanoyl-[acp] => [Glycine cleavage system H]-N6-octanoyl-L-lysine. Octanoyl-[acp] + Glycine cleavage system H <=> [Glycine cleavage system H]-N6-octanoyl-L-lysine + Acyl-carrier protein (R12428, EC 2.3.1.181). Catalysed by lipoyl(octanoyl) transferase 2: NFIA_070570.
2. [Glycine cleavage system H]-N6-octanoyl-L-lysine => Dihydrolipoylprotein. [Glycine cleavage system H]-N6-octanoyl-L-lysine + [Fe-S] cluster scaffold protein carrying a [4Fe-4S]2+ cluster + 2 S-Adenosyl-L-methionine + 2 Reduced [2Fe-2S] ferredoxin + 8 H+ <=> Dihydrolipoylprotein + [Fe-S] cluster scaffold protein + 2 Hydrogen sulfide + 4 Fe2+ + 2 L-Methionine + 2 5'-Deoxyadenosine + 2 Oxidized [2Fe-2S] ferredoxin (R12424, EC 2.8.1.8). Catalysed by lipoyl synthase: NFIA_070700.

Reaction sequence 10 (genes listed for only part of it)
1. GTP => 2,5-Diamino-6-(5-phospho-D-ribosylamino)pyrimidin-4(3H)-one. GTP + 4 H2O <=> Formate + 2,5-Diamino-6-(5-phospho-D-ribosylamino)pyrimidin-4(3H)-one + 2 Orthophosphate (R00425, EC 3.5.4.25). Catalysed by GTP cyclohydrolase II: NFIA_012210.
2. 2,5-Diamino-6-(5-phospho-D-ribosylamino)pyrimidin-4(3H)-one => 2,5-Diamino-6-(5-phospho-D-ribitylamino)pyrimidin-4(3H)-one. 2,5-Diamino-6-(5-phospho-D-ribosylamino)pyrimidin-4(3H)-one + NADH + H+ <=> 2,5-Diamino-6-(5-phospho-D-ribitylamino)pyrimidin-4(3H)-one + NAD+ (R09375, EC 1.1.1.302). Catalysed by 2,5-diamino-6-(ribosylamino)-4(3H)-pyrimidinone 5'-phosphate reductase: NFIA_000890, NFIA_028600. Alternatively: 2,5-Diamino-6-(5-phospho-D-ribosylamino)pyrimidin-4(3H)-one + NADPH + H+ <=> 2,5-Diamino-6-(5-phospho-D-ribitylamino)pyrimidin-4(3H)-one + NADP+ (R09376, EC 1.1.1.302). Catalysed by 2,5-diamino-6-(ribosylamino)-4(3H)-pyrimidinone 5'-phosphate reductase: NFIA_000890, NFIA_028600.
3. 2,5-Diamino-6-(5-phospho-D-ribitylamino)pyrimidin-4(3H)-one => 5-Amino-6-(5'-phospho-D-ribitylamino)uracil. Reaction R09377. No gene is listed for this step.
4. 5-Amino-6-(5'-phospho-D-ribitylamino)uracil => 5-Amino-6-(1-D-ribitylamino)uracil. Reaction R07280. No gene is listed for this step.
5. New starting compound: D-Ribulose 5-phosphate => L-3,4-Dihydroxybutan-2-one 4-phosphate. D-Ribulose 5-phosphate <=> L-3,4-Dihydroxybutan-2-one 4-phosphate + Formate (R07281, EC 4.1.99.12). Catalysed by 3,4-dihydroxy 2-butanone 4-phosphate synthase: NFIA_059060.
6. 5-Amino-6-(1-D-ribitylamino)uracil + L-3,4-Dihydroxybutan-2-one 4-phosphate => 6,7-Dimethyl-8-(D-ribityl)lumazine. 5-Amino-6-(1-D-ribitylamino)uracil + L-3,4-Dihydroxybutan-2-one 4-phosphate <=> 6,7-Dimethyl-8-(D-ribityl)lumazine + 2 H2O + Orthophosphate (R04457, EC 2.5.1.78). Catalysed by 6,7-dimethyl-8-ribityllumazine synthase: NFIA_051970.
7. 6,7-Dimethyl-8-(D-ribityl)lumazine => Riboflavin. 2 6,7-Dimethyl-8-(D-ribityl)lumazine <=> Riboflavin + 5-Amino-6-(1-D-ribitylamino)uracil (R00066, EC 2.5.1.9). Catalysed by riboflavin synthase: NFIA_018470.
8. Riboflavin => FMN. ATP + Riboflavin <=> ADP + FMN (R00549, EC 2.7.1.26). Catalysed by riboflavin kinase: NFIA_082540.
9. FMN => FAD. ATP + FMN <=> Diphosphate + FAD (R00161, EC 2.7.7.2). Catalysed by FAD synthetase: NFIA_056770.

Reaction sequence 11 (genes listed for only part of it)
1. L-Tryptophan => L-Formylkynurenine. L-Tryptophan + Oxygen <=> L-Formylkynurenine (R00678, EC 1.13.11.52). Catalysed by indoleamine 2,3-dioxygenase: NFIA_063050, NFIA_106220, NFIA_114740.
2. L-Formylkynurenine => L-Kynurenine. Reaction R01959. No gene is listed for this step.
3. L-Kynurenine => 3-Hydroxy-L-kynurenine. L-Kynurenine + Oxygen + NADPH + H+ <=> 3-Hydroxy-L-kynurenine + NADP+ + H2O (R01960, EC 1.14.13.9). Catalysed by kynurenine 3-monooxygenase: NFIA_053020.
4. 3-Hydroxy-L-kynurenine => 3-Hydroxyanthranilate. 3-Hydroxy-L-kynurenine + H2O <=> 3-Hydroxyanthranilate + L-Alanine (R02668, EC 3.7.1.3). Catalysed by kynureninase: NFIA_085760, NFIA_106210.
5. 3-Hydroxyanthranilate => 2-Amino-3-carboxymuconate semialdehyde. 3-Hydroxyanthranilate + Oxygen <=> 2-Amino-3-carboxymuconate semialdehyde (R02665, EC 1.13.11.6). Catalysed by 3-hydroxyanthranilate 3,4-dioxygenase: NFIA_092850, NFIA_097440.
6. 2-Amino-3-carboxymuconate semialdehyde => Quinolinate. Quinolinate + H2O <=> 2-Amino-3-carboxymuconate semialdehyde (R04293). Non-enzymatic.
7. Quinolinate => Nicotinate D-ribonucleotide. Nicotinate D-ribonucleotide + Diphosphate + CO2 <=> Quinolinate + 5-Phospho-alpha-D-ribose 1-diphosphate (R03348, EC 2.4.2.19). Catalysed by nicotinate-nucleotide pyrophosphorylase (carboxylating): NFIA_071480.
8. Nicotinate D-ribonucleotide => Deamino-NAD+. ATP + Nicotinate D-ribonucleotide <=> Diphosphate + Deamino-NAD+ (R03005, EC 2.7.7.1, 2.7.7.18). Catalysed by nicotinamide mononucleotide adenylyltransferase: NFIA_054520.
9. Deamino-NAD+ => NAD+. ATP + Deamino-NAD+ + L-Glutamine + H2O <=> AMP + Diphosphate + NAD+ + L-Glutamate (R00257, EC 6.3.5.1). Catalysed by NAD+ synthase (glutamine-hydrolysing): NFIA_038760.

Reaction sequence 12 (genes listed for only part of it)
1. L-Glutamyl-tRNA(Glu) => (S)-4-Amino-5-oxopentanoate. Reaction R04109. No gene is listed for this step.
2. (S)-4-Amino-5-oxopentanoate => 5-Aminolevulinate. Reaction R02272. No gene is listed for this step.
3. 5-Aminolevulinate => Porphobilinogen. Reaction R00036 (NFIA_016960), as in step 2 of reaction sequence 1.
4. Porphobilinogen => Hydroxymethylbilane. Reaction R00084 (NFIA_064210, NFIA_075520, NFIA_083770), as in step 3 of reaction sequence 1.
5. Hydroxymethylbilane => Uroporphyrinogen III. Reaction R03165 (NFIA_058760), as in step 4 of reaction sequence 1.
6. Uroporphyrinogen III => Precorrin 2. 2 S-Adenosyl-L-methionine + Uroporphyrinogen III <=> 2 S-Adenosyl-L-homocysteine + Precorrin 2 (R03194, EC 2.1.1.107). Catalysed by uroporphyrin-III C-methyltransferase: NFIA_070650.
7. Precorrin 2 => Sirohydrochlorin. Precorrin 2 + NAD+ <=> Sirohydrochlorin + NADH + H+ (R03947, EC 1.3.1.76). Catalysed by precorrin-2 dehydrogenase / sirohydrochlorin ferrochelatase: NFIA_026930.
8. Sirohydrochlorin => Siroheme. Siroheme + 2 H+ <=> Fe2+ + Sirohydrochlorin (R02864, EC 4.99.1.4). Catalysed by precorrin-2 dehydrogenase / sirohydrochlorin ferrochelatase: NFIA_026930.

Reaction sequence 13 (genes listed for only part of it)
1. L-Glutamyl-tRNA(Glu) => (S)-4-Amino-5-oxopentanoate. Reaction R04109. No gene is listed for this step.
2. (S)-4-Amino-5-oxopentanoate => 5-Aminolevulinate. Reaction R02272. No gene is listed for this step.
3. 5-Aminolevulinate => Porphobilinogen. Reaction R00036 (NFIA_016960), as in step 2 of reaction sequence 1.
4. Porphobilinogen => Hydroxymethylbilane. Reaction R00084 (NFIA_064210, NFIA_075520, NFIA_083770), as in step 3 of reaction sequence 1.
5. Hydroxymethylbilane => Uroporphyrinogen III. Reaction R03165 (NFIA_058760), as in step 4 of reaction sequence 1.
6. Uroporphyrinogen III => Coproporphyrinogen III. Reaction R03197 (NFIA_019680), as in step 5 of reaction sequence 1.
7. Coproporphyrinogen III => Coproporphyrin III. Coproporphyrinogen III + 3 Oxygen <=> Coproporphyrin III + 3 Hydrogen peroxide (R04178, EC 1.3.3.15). Catalysed by protoporphyrinogen/coproporphyrinogen III oxidase: NFIA_054090.
8. Coproporphyrin III => Fe-coproporphyrin III. Fe-coproporphyrin III + 2 H+ <=> Coproporphyrin III + Fe2+ (R11329, EC 4.99.1.9). Catalysed by protoporphyrin/coproporphyrin ferrochelatase: NFIA_079520.
9. Fe-coproporphyrin III => Heme. Reaction R11522. No gene is listed for this step.

Reaction sequence 14 (genes listed for only part of it)
1. L-Glutamine => Carbamoyl phosphate. 2 ATP + L-Glutamine + HCO3- + H2O <=> 2 ADP + Orthophosphate + L-Glutamate + Carbamoyl phosphate (R00575, EC 6.3.5.5). Catalysed by carbamoyl-phosphate synthase large subunit: NFIA_085480; carbamoyl-phosphate synthase small subunit: NFIA_036340; carbamoyl-phosphate synthase / aspartate carbamoyltransferase: NFIA_057010.
2. Carbamoyl phosphate => N-Carbamoyl-L-aspartate. Carbamoyl phosphate + L-Aspartate <=> Orthophosphate + N-Carbamoyl-L-aspartate (R01397, EC 2.1.3.2). Catalysed by carbamoyl-phosphate synthase / aspartate carbamoyltransferase: NFIA_057010.
3. N-Carbamoyl-L-aspartate => (S)-Dihydroorotate. (S)-Dihydroorotate + H2O <=> N-Carbamoyl-L-aspartate (R01993, EC 3.5.2.3). Catalysed by dihydroorotase: NFIA_094300.
4. (S)-Dihydroorotate => Orotate. (S)-Dihydroorotate + Quinone <=> Orotate + Hydroquinone (R01868, EC 1.3.5.2). Catalysed by dihydroorotate dehydrogenase: NFIA_086310.
5. Orotate + 5-Phospho-alpha-D-ribose 1-diphosphate => Orotidine 5'-phosphate. Orotidine 5'-phosphate + Diphosphate <=> Orotate + 5-Phospho-alpha-D-ribose 1-diphosphate (R01870, EC 2.4.2.10). Catalysed by orotate phosphoribosyltransferase: NFIA_086560.
6. Orotidine 5'-phosphate => UMP. Reaction R00965. No gene is listed for this step.

Reaction sequence 15 (genes listed for only part of it)
1. D-Glucose 1-phosphate => UDP-glucose. UTP + D-Glucose 1-phosphate <=> Diphosphate + UDP-glucose (R00289, EC 2.7.7.9). Catalysed by UTP--glucose-1-phosphate uridylyltransferase: NFIA_114560.
2. UDP-glucose => UDP-glucuronate. UDP-glucose + H2O + 2 NAD+ <=> UDP-glucuronate + 2 NADH + 2 H+ (R00286, EC 1.1.1.22). Catalysed by UDPglucose 6-dehydrogenase: NFIA_008350, NFIA_094350.
3. UDP-glucuronate => beta-D-Glucuronoside. Reaction R01383. No gene is listed for this step.
4. beta-D-Glucuronoside => D-Glucuronate. Reaction R01478. No gene is listed for this step.
5. D-Glucuronate => L-Gulonate. L-Gulonate + NADP+ <=> D-Glucuronate + NADPH + H+ (R01481, EC 1.1.1.2). Catalysed by alcohol dehydrogenase (NADP+): NFIA_015880, NFIA_065400, NFIA_096110, NFIA_114710.
6. L-Gulonate => L-Gulono-1,4-lactone. L-Gulono-1,4-lactone + H2O <=> L-Gulonate (R02933, EC 3.1.1.17). Catalysed by gluconolactonase: NFIA_095940.
7. L-Gulono-1,4-lactone => Ascorbate. Reaction R03184 then R00647 or R10053. No gene is listed for this step.

Reaction sequence 16 (genes listed for only part of it)
1. L-Valine <=> 3-Methyl-2-oxobutanoic acid. L-Valine + 2-Oxoglutarate <=> 3-Methyl-2-oxobutanoic acid + L-Glutamate (R01214, EC 2.6.1.42). Catalysed by branched-chain amino acid aminotransferase: NFIA_022950, NFIA_085800, NFIA_109980.
2. 3-Methyl-2-oxobutanoic acid => 2-Dehydropantoate. 5,10-Methylenetetrahydrofolate + 3-Methyl-2-oxobutanoic acid + H2O <=> Tetrahydrofolate + 2-Dehydropantoate (R01226, EC 2.1.2.11). Catalysed by 3-methyl-2-oxobutanoate hydroxymethyltransferase: NFIA_054860.
3. 2-Dehydropantoate => (R)-Pantoate. (R)-Pantoate + NADP+ <=> 2-Dehydropantoate + NADPH + H+ (R02472, EC 1.1.1.169). Catalysed by 2-dehydropantoate 2-reductase: NFIA_070880, NFIA_102400.
4. New starting compound: L-Aspartate => beta-Alanine. Reaction R00489. No gene is listed for this step.
5. (R)-Pantoate + beta-Alanine => Pantothenate. ATP + (R)-Pantoate + beta-Alanine <=> AMP + Diphosphate + Pantothenate (R02473, EC 6.3.2.1). Catalysed by pantoate--beta-alanine ligase: NFIA_076220.

Reaction sequence 17 (genes listed for only part of it)
1. Pantothenate => D-4'-Phosphopantothenate. ATP + Pantothenate <=> ADP + D-4'-Phosphopantothenate (R03018, EC 2.7.1.33). Catalysed by type II pantothenate kinase: NFIA_070060.
2. D-4'-Phosphopantothenate => (R)-4'-Phosphopantothenoyl-L-cysteine. ATP + D-4'-Phosphopantothenate + L-Cysteine <=> AMP + Diphosphate + (R)-4'-Phosphopantothenoyl-L-cysteine (R04230, EC 6.3.2.51). Catalysed by phosphopantothenate---cysteine ligase (ATP): NFIA_070020.
3. (R)-4'-Phosphopantothenoyl-L-cysteine => Pantetheine 4'-phosphate. (R)-4'-Phosphopantothenoyl-L-cysteine <=> Pantetheine 4'-phosphate + CO2 (R03269, EC 4.1.1.36). Catalysed by phosphopantothenoylcysteine decarboxylase: NFIA_110190.
4. Pantetheine 4'-phosphate => Dephospho-CoA. Reaction R03035. No gene is listed for this step.
5. Dephospho-CoA => CoA. ATP + Dephospho-CoA <=> ADP + CoA (R00130, EC 2.7.1.24). Catalysed by dephospho-CoA kinase: NFIA_040060.

Reaction sequence 18 (genes listed for only part of it)
1. GTP => (8S)-3',8-Cyclo-7,8-dihydroguanosine 5'-triphosphate. GTP + S-Adenosyl-L-methionine + Reduced acceptor <=> (8S)-3',8-Cyclo-7,8-dihydroguanosine 5'-triphosphate + 5'-Deoxyadenosine + L-Methionine + Acceptor (R09394, EC 4.1.99.22). Catalysed by GTP 3',8-cyclase: NFIA_009060.
2. (8S)-3',8-Cyclo-7,8-dihydroguanosine 5'-triphosphate => Precursor Z. Reaction R11372. No gene is listed for this step.
3. Precursor Z => Molybdopterin. Precursor Z + 2 Thiocarboxy-[sulfur-carrier protein] <=> Molybdopterin + 2 Sulfur-carrier protein (R09395, EC 2.8.1.12). Catalysed by molybdopterin synthase catalytic subunit: NFIA_069890.
4. Molybdopterin => Adenylated molybdopterin. ATP + Molybdopterin <=> Diphosphate + Adenylated molybdopterin (R09726, EC 2.7.7.75). Catalysed by gephyrin: NFIA_090780.
5. Adenylated molybdopterin => Molybdoenzyme molybdenum cofactor. Adenylated molybdopterin + Molybdate <=> Molybdoenzyme molybdenum cofactor + AMP + H2O (R09735, EC 2.10.1.1). Catalysed by molybdopterin molybdotransferase: NFIA_061910; gephyrin: NFIA_090780.

Further reactions
- L-Glutamate => L-Glutamyl-tRNA(Glu). tRNA(Glu) + L-Glutamate + ATP <=> L-Glutamyl-tRNA(Glu) + Diphosphate + AMP (R05578, EC 6.1.1.17). Catalysed by glutamyl-tRNA synthetase: NFIA_038550, NFIA_091530.
- Malonyl-[acp] methyl ester => 3-Ketoglutaryl-[acp] methyl ester. Malonyl-[acp] methyl ester + Malonyl-[acyl-carrier protein] <=> 3-Ketoglutaryl-[acp] methyl ester + CO2 + Acyl-carrier protein (R10115, EC 2.3.1.179). Catalysed by 3-oxoacyl-[acyl-carrier-protein] synthase II: NFIA_082480.
- 3-Ketoglutaryl-[acp] methyl ester => 3-Hydroxyglutaryl-[acp] methyl ester. 3-Ketoglutaryl-[acp] methyl ester + NADPH + H+ <=> 3-Hydroxyglutaryl-[acp] methyl ester + NADP+ (R10116, EC 1.1.1.100). Catalysed by 3-oxoacyl-[acyl-carrier protein] reductase: NFIA_011040, NFIA_026060, NFIA_041110, NFIA_066740, NFIA_092980.
- Glutaryl-[acp] methyl ester => 3-Ketopimeloyl-[acp] methyl ester. Glutaryl-[acp] methyl ester + Malonyl-[acyl-carrier protein] <=> 3-Ketopimeloyl-[acp] methyl ester + CO2 + Acyl-carrier protein (R10119, EC 2.3.1.179). Catalysed by 3-oxoacyl-[acyl-carrier-protein] synthase II: NFIA_082480.
- 3-Ketopimeloyl-[acp] methyl ester => 3-Hydroxypimeloyl-[acp] methyl ester. 3-Ketopimeloyl-[acp] methyl ester + NADPH + H+ <=> 3-Hydroxypimeloyl-[acp] methyl ester + NADP+ (R10120, EC 1.1.1.100). Catalysed by 3-oxoacyl-[acyl-carrier protein] reductase: NFIA_011040, NFIA_026060, NFIA_041110, NFIA_066740, NFIA_092980.
- 4-Hydroxy-3-polyprenylbenzoate => 2-Polyprenylphenol. 2-Polyprenylphenol + CO2 <=> 4-Hydroxy-3-polyprenylbenzoate (R04985, EC 4.1.1.98). Catalysed by flavin prenyltransferase: NFIA_026000.
- 2-Polyprenyl-6-hydroxyphenol => 2-Polyprenyl-6-methoxyphenol. 2-Polyprenyl-6-hydroxyphenol + S-Adenosyl-L-methionine <=> 2-Polyprenyl-6-methoxyphenol + S-Adenosyl-L-homocysteine (R08769, EC 2.1.1.222). Catalysed by 2-polyprenyl-6-hydroxyphenyl methylase / 3-demethylubiquinone-9 3-methyltransferase: NFIA_105700.
- 5-Methoxy-2-methyl-3-(all-trans-polyprenyl)benzene-1,4-diol => 3-Demethylubiquinol. 5-Methoxy-2-methyl-3-(all-trans-polyprenyl)benzene-1,4-diol + Reduced acceptor + Oxygen <=> 3-Demethylubiquinol + Acceptor + H2O (R12067, EC 1.14.99.60). Catalysed by 3-demethoxyubiquinol 3-hydroxylase: NFIA_034260.
- 3-Demethylubiquinol => Ubiquinol. S-Adenosyl-L-methionine + 3-Demethylubiquinol <=> S-Adenosyl-L-homocysteine + Ubiquinol (R12657, EC 2.1.1.64). Catalysed by 2-polyprenyl-6-hydroxyphenyl methylase / 3-demethylubiquinone-9 3-methyltransferase: NFIA_105700.
- D-Fructose 6-phosphate => D-Mannose 6-phosphate. D-Mannose 6-phosphate <=> D-Fructose 6-phosphate (R00772, EC 5.3.1.8). Catalysed by mannose-6-phosphate isomerase: NFIA_012230, NFIA_107750.
- D-Mannose 6-phosphate <=> D-Mannose 1-phosphate (R01818, EC 5.4.2.8). Catalysed by phosphomannomutase: NFIA_052230.
- D-Mannose 1-phosphate => GDP-mannose. GTP + D-Mannose 1-phosphate <=> Diphosphate + GDP-mannose (R00885, EC 2.7.7.13). Catalysed by mannose-1-phosphate guanylyltransferase: NFIA_053290, NFIA_104690.
- 6-(Hydroxymethyl)-7,8-dihydropterin => Dihydropteroate. 6-(Hydroxymethyl)-7,8-dihydropterin + 4-Aminobenzoate <=> Dihydropteroate + H2O (R03066, EC 2.5.1.15). Catalysed by 2-amino-4-hydroxy-6-hydroxymethyldihydropteridine diphosphokinase / dihydropteroate synthase: NFIA_085290.
- 6-Hydroxymethyl-7,8-dihydropterin diphosphate => Dihydropteroate. 6-Hydroxymethyl-7,8-dihydropterin diphosphate + 4-Aminobenzoate <=> Diphosphate + Dihydropteroate (R03067, EC 2.5.1.15). Catalysed by 2-amino-4-hydroxy-6-hydroxymethyldihydropteridine diphosphokinase / dihydropteroate synthase: NFIA_085290.
- Dihydropteroate => Dihydrofolate. ATP + Dihydropteroate + L-Glutamate <=> ADP + Orthophosphate + Dihydrofolate (R02237, EC 6.3.2.12, 6.3.2.17). Catalysed by folylpolyglutamate synthase: NFIA_096890, NFIA_108140, NFIA_112430; dihydrofolate synthase: NFIA_109490.
- Dihydrofolate <=> Tetrahydrofolate. Tetrahydrofolate + NAD+ <=> Dihydrofolate + NADH + H+ (R00936, EC 1.5.1.3). Catalysed by dihydrofolate reductase: NFIA_084470.
- Dihydrofolate <=> Tetrahydrofolate. Tetrahydrofolate + NADP+ <=> Dihydrofolate + NADPH + H+ (R00939, EC 1.5.1.3). Catalysed by dihydrofolate reductase: NFIA_084470.
- 2-Oxo-3-hydroxy-4-phosphobutanoate <=> O-Phospho-4-hydroxy-L-threonine. O-Phospho-4-hydroxy-L-threonine + 2-Oxoglutarate <=> 2-Oxo-3-hydroxy-4-phosphobutanoate + L-Glutamate (R05085, EC 2.6.1.52). Catalysed by phosphoserine aminotransferase: NFIA_051530.
- Pyridoxine phosphate => Pyridoxal phosphate. Pyridoxine phosphate + Oxygen <=> Hydrogen peroxide + Pyridoxal phosphate (R00278, EC 1.4.3.5). Catalysed by pyridoxamine 5'-phosphate oxidase: NFIA_076270, NFIA_076560.
- 3-Aminopropanal => beta-Alanine. 3-Aminopropanal + NAD+ + H2O <=> beta-Alanine + NADH + H+ (R00904, EC 1.2.1.3). Catalysed by aldehyde dehydrogenase (NAD+): NFIA_032990, NFIA_041770, NFIA_057120, NFIA_095930, NFIA_107580, NFIA_113710.
- 8-Amino-7-(carboxyamino)nonanoate => Dethiobiotin. 8-Amino-7-(carboxyamino)nonanoate + ATP <=> Dethiobiotin + ADP + Orthophosphate (R12934, EC 6.3.3.3). Catalysed by bifunctional dethiobiotin synthetase / spermidine---8-amino-7-oxononanoate transaminase: NFIA_050160.
- [Lipoyl-carrier protein E2]-N6-octanoyl-L-lysine => Enzyme N6-(dihydrolipoyl)lysine. [Lipoyl-carrier protein E2]-N6-octanoyl-L-lysine + [Fe-S] cluster scaffold protein carrying a [4Fe-4S]2+ cluster + 2 S-Adenosyl-L-methionine + 2 Reduced [2Fe-2S] ferredoxin + 8 H+ <=> Enzyme N6-(dihydrolipoyl)lysine + [Fe-S] cluster scaffold protein + 2 Hydrogen sulfide + 4 Fe2+ + 2 L-Methionine + 2 5'-Deoxyadenosine + 2 Oxidized [2Fe-2S] ferredoxin (R12423, EC 2.8.1.8). Catalysed by lipoyl synthase: NFIA_070700.
- D-Ribose 5-phosphate + D-Glyceraldehyde 3-phosphate + L-Glutamine => Pyridoxal phosphate. D-Ribose 5-phosphate + D-Glyceraldehyde 3-phosphate + L-Glutamine <=> Pyridoxal phosphate + L-Glutamate + 3 H2O + Orthophosphate (R10089, EC 4.3.3.6). Catalysed by pyridoxal 5'-phosphate synthase pdxS subunit: NFIA_079210; pyridoxal 5'-phosphate synthase pdxT subunit: NFIA_084200.
- 7,8-Dihydroneopterin 3'-triphosphate => 7,8-Dihydroneopterin. 7,8-Dihydroneopterin 3'-triphosphate + 3 H2O <=> 7,8-Dihydroneopterin + 3 Orthophosphate (R04620, EC 3.1.3.1). Catalysed by alkaline phosphatase: NFIA_035460; alkaline phosphatase D: NFIA_038250, NFIA_054360.
- Chorismate => 4-Amino-4-deoxychorismate. Chorismate + L-Glutamine <=> 4-Amino-4-deoxychorismate + L-Glutamate (R01716, EC 2.6.1.85). Catalysed by para-aminobenzoate synthetase: NFIA_051370.
- 4-Amino-4-deoxychorismate => 4-Aminobenzoate. 4-Amino-4-deoxychorismate <=> 4-Aminobenzoate + Pyruvate (R05553, EC 4.1.3.38). Catalysed by 4-amino-4-deoxychorismate lyase: NFIA_033940, NFIA_033960.
- Phylloquinone => Phylloquinol. Phylloquinone + NADH + H+ <=> Phylloquinol + NAD+ (R03816, EC 1.6.5.2). Catalysed by NAD(P)H dehydrogenase (quinone): NFIA_021810.
- Heme => Heme O. Heme + H2O + trans,trans-Farnesyl diphosphate <=> Heme O + Diphosphate (R07411, EC 2.5.1.141). Catalysed by heme o synthase: NFIA_107820.
- GTP => 7,8-Dihydroneopterin 3'-triphosphate. GTP + H2O <=> 7,8-Dihydroneopterin 3'-triphosphate + Formate (R00424, EC 3.5.4.16). Catalysed by GTP cyclohydrolase IA: NFIA_038970.
- 4-Methyl-5-(2-phosphooxyethyl)thiazole + 4-Amino-5-hydroxymethyl-2-methylpyrimidine diphosphate => Thiamin monophosphate. 4-Amino-5-hydroxymethyl-2-methylpyrimidine diphosphate + 4-Methyl-5-(2-phosphooxyethyl)thiazole <=> Diphosphate + Thiamin monophosphate (R03223, EC 2.5.1.3). Catalysed by thiamine-phosphate diphosphorylase / hydroxyethylthiazole kinase: NFIA_084530.
- Menaquinone => Menaquinol. Menaquinone + H+ + NADH <=> Menaquinol + NAD+ (R02964, EC 1.6.5.2). Catalysed by NAD(P)H dehydrogenase (quinone): NFIA_021810.
- NAD+ => NADP+. ATP + NAD+ <=> ADP + NADP+ (R00104, EC 2.7.1.23). Catalysed by NAD+ kinase: NFIA_033640, NFIA_074220.
- 6-Hydroxymethyl-7,8-dihydropterin diphosphate => N-[(7,8-Dihydropterin-6-yl)methyl]-4-(beta-D-ribofuranosyl)aniline 5'-phosphate. 6-Hydroxymethyl-7,8-dihydropterin diphosphate + 4-(beta-D-Ribofuranosyl)aniline 5'-phosphate <=> N-[(7,8-Dihydropterin-6-yl)methyl]-4-(beta-D-ribofuranosyl)aniline 5'-phosphate + Diphosphate (R10339, EC 2.5.1.105). Catalysed by 7,8-dihydropterin-6-yl-methyl-4-(beta-D-ribofuranosyl)aminobenzene 5'-phosphate synthase: NFIA_069530.
- Dihydrofolate <=> Folate. Dihydrofolate + NAD+ <=> Folate + NADH + H+ (R02235, EC 1.5.1.3). Catalysed by dihydrofolate reductase: NFIA_084470.
- Folate => Tetrahydrofolate. Tetrahydrofolate + 2 NAD+ <=> Folate + 2 NADH + 2 H+ (R00937, EC 1.5.1.3). Catalysed by dihydrofolate reductase: NFIA_084470.
- Tetrahydrofolate <=> THF-L-glutamate. ATP + Tetrahydrofolate + L-Glutamate <=> ADP + Orthophosphate + THF-L-glutamate (R00942, EC 6.3.2.17). Catalysed by folylpolyglutamate synthase: NFIA_096890, NFIA_108140, NFIA_112430.
- Folate => Tetrahydrofolate. Tetrahydrofolate + 2 NADP+ <=> Folate + 2 NADPH + 2 H+ (R00940, EC 1.5.1.3). Catalysed by dihydrofolate reductase: NFIA_084470.
- Dihydrofolate <=> Folate. Dihydrofolate + NADP+ <=> Folate + NADPH + H+ (R02236, EC 1.5.1.3). Catalysed by dihydrofolate reductase: NFIA_084470.
- Thiamine => 5-(2-Hydroxyethyl)-4-methylthiazole + 4-Amino-5-hydroxymethyl-2-methylpyrimidine. Thiamine + H2O <=> 4-Amino-5-hydroxymethyl-2-methylpyrimidine + 5-(2-Hydroxyethyl)-4-methylthiazole + H+ (R02133, EC 3.5.99.2). Catalysed by hydroxymethylpyrimidine/phosphomethylpyrimidine kinase / thiaminase: NFIA_086080.
- 4-Amino-5-hydroxymethyl-2-methylpyrimidine => 4-Amino-2-methyl-5-(phosphooxymethyl)pyrimidine. ATP + 4-Amino-5-hydroxymethyl-2-methylpyrimidine <=> ADP + 4-Amino-2-methyl-5-(phosphooxymethyl)pyrimidine (R03471, EC 2.7.1.49). Catalysed by hydroxymethylpyrimidine/phosphomethylpyrimidine kinase / thiaminase: NFIA_086080.
- 5-(2-Hydroxyethyl)-4-methylthiazole => 4-Methyl-5-(2-phosphooxyethyl)thiazole. ATP + 5-(2-Hydroxyethyl)-4-methylthiazole <=> ADP + 4-Methyl-5-(2-phosphooxyethyl)thiazole (R04448, EC 2.7.1.50). Catalysed by thiamine-phosphate diphosphorylase / hydroxyethylthiazole kinase: NFIA_084530.
- Enzyme N6-(dihydrolipoyl)lysine <=> Enzyme N6-(lipoyl)lysine. Enzyme N6-(dihydrolipoyl)lysine + NAD+ <=> Enzyme N6-(lipoyl)lysine + NADH + H+ (R07618, EC 1.8.1.4). Catalysed by dihydrolipoyl dehydrogenase: NFIA_034470.
- Pyridoxal <=> Pyridoxal phosphate. ATP + Pyridoxal <=> ADP + Pyridoxal phosphate (R00174, EC 2.7.1.35). Catalysed by pyridoxine kinase: NFIA_021730.
- L-Methionine => S-Adenosyl-L-methionine. Orthophosphate + Diphosphate + S-Adenosyl-L-methionine <=> ATP + L-Methionine + H2O (R00177, EC 2.5.1.6). Catalysed by S-adenosylmethionine synthetase: NFIA_015020, NFIA_039870.
- Nicotinate => Nicotinate D-ribonucleotide. Nicotinate D-ribonucleotide + Diphosphate + ADP + Orthophosphate <=> Nicotinate + 5-Phospho-alpha-D-ribose 1-diphosphate + ATP + H2O + H+ (R01724, EC 6.3.4.21). Catalysed by nicotinate phosphoribosyltransferase: NFIA_114610.
- Pyridoxine <=> Pyridoxine phosphate. ATP + Pyridoxine <=> ADP + Pyridoxine phosphate (R01909, EC 2.7.1.35). Catalysed by pyridoxine kinase: NFIA_021730.
- 3-(4-Hydroxyphenyl)pyruvate => Homogentisate. 3-(4-Hydroxyphenyl)pyruvate + Oxygen <=> Homogentisate + CO2 (R02521, EC 1.13.11.27). Catalysed by 4-hydroxyphenylpyruvate dioxygenase: NFIA_013980, NFIA_080990, NFIA_105460.
- L-Cysteine => [Enzyme]-S-sulfanylcysteine. [Enzyme]-cysteine + L-Cysteine <=> [Enzyme]-S-sulfanylcysteine + L-Alanine (R07460, EC 2.8.1.7). Catalysed by cysteine desulfurase: NFIA_063060.
- Octanoic acid => [Lipoyl-carrier protein E2]-N6-octanoyl-L-lysine. ATP + Octanoic acid + Lipoyl-carrier protein E2 <=> [Lipoyl-carrier protein E2]-N6-octanoyl-L-lysine + AMP + Diphosphate (R12429, EC 6.3.1.20). Catalysed by lipoate---protein ligase: NFIA_017740.
- 7,8-Dihydrobiopterin => Tetrahydrobiopterin. Tetrahydrobiopterin + NADP+ <=> 7,8-Dihydrobiopterin + NADPH + H+ (R11765, EC 1.5.1.3). Catalysed by dihydrofolate reductase: NFIA_084470.
- THF-polyglutamate <=> THF-polyglutamate. ATP + THF-polyglutamate(n) + L-Glutamate <=> ADP + Orthophosphate + THF-polyglutamate(n+1) (R04241, EC 6.3.2.17). Catalysed by folylpolyglutamate synthase: NFIA_096890, NFIA_108140, NFIA_112430.

Name of this pathway: Biosynthesis of cofactors - Aspergillus fischeri
KEGG pathway nfi01240
Class: Pathway map

Modules complete in this genome
- Ubiquinone biosynthesis, eukaryotes, 4-hydroxybenzoate + polyprenyl-PP => ubiquinone (M00128)
- Adenine ribonucleotide biosynthesis, IMP => ADP,ATP (M00049)
- Pyrimidine ribonucleotide biosynthesis, UMP => UDP/UTP,CDP/CTP (M00052)
- C1-unit interconversion, eukaryotes (M00141)
- Glutathione biosynthesis, glutamate => glutathione (M00118)
- Biotin biosynthesis, pimeloyl-ACP/CoA => biotin (M00123)
- Heme biosynthesis, animals and fungi, glycine => heme (M00868)
- Lipoic acid biosynthesis, eukaryotes, octanoyl-ACP => dihydrolipoyl-H (M00882)
- Pyridoxal phosphate biosynthesis, R5P + glyceraldehyde-3P + glutamine => pyridoxal-P (M00916)
- Thiamine biosynthesis, pyridoxal-5P => TMP/thiamine/TPP (M00898)
